Vitamin B6 metabolism in an organism or community that the file does not name
Subsystem of Automatically generated model for Zebrafish-Full-dko - Zebrafish-Full-dko (SimonLammmm/ad-pd-retinoid), a genome-scale metabolic model of an organism or community that the file does not name. It holds 4 reactions.
The model file names no subsystems; reactions are grouped by the subsystem or pathway that their identifiers have in BiGG, VMH, KEGG or MetaCyc, so a group may be only a fragment of its pathway.

- H2O + O2 + Pyridoxamine 5'-phosphate -> Ammonia + Pyridoxal 5'-phosphate + Hydrogen peroxide in the cytoplasm. Pyridoxamine-5'-phosphate:oxygen oxidoreductase (deaminating) [cytosol] (EC 1.4.3.5), no gene assigned. KEGG R00277.
- O2 + Pyridoxine 5'-phosphate -> Pyridoxal 5'-phosphate + Hydrogen peroxide in the cytoplasm. Pyridoxine 5-phosphate:oxygen oxidoreductase [cytosol] (EC 1.4.3.5), no gene assigned. KEGG R00278.
- H2O + O2 + Pyridoxamine <-> Ammonia + Hydrogen peroxide + Pyridoxal in the cytoplasm. Pyridoxamine:oxygen oxidoreductase (deaminating) [cytosol] (EC 1.4.3.5), no gene assigned. KEGG R01710.
- O2 + Pyridoxine <-> Hydrogen peroxide + Pyridoxal in the cytoplasm. Pyridoxine:oxygen oxidoreductase (deaminating) [cytosol] (EC 1.4.3.5), no gene assigned. KEGG R01711.